One subsystem of Path2Models BMID000000141501, a genome-scale metabolic model of Staphylococcus aureus (strain Mu50 / ATCC 700699): 3 reactions and 4 genes.
The model assigns no subsystems; reactions are grouped by the KEGG pathway of their KEGG reaction, so a group may be only a fragment of its pathway. Arrows are two-way because the pipeline did not curate directions.

1. 4-Nitrophenyl phosphate phosphohydrolase, EC 3.1.3.1, 3.1.3.2, 3.1.3.41
   H2O + 4-nitrophenyl phosphate <-> H(+) + 4-nitrophenolate + phosphate  (intracellular)
   Genes: SAV2627

2. Benzoyl phosphate phosphohydrolase, EC 3.6.1.7
   H2O + Benzoyl phosphate <-> 2 H(+) + benzoate + phosphate  (intracellular)
   Genes: SAV1404

3. R07833, EC 2.3.1.-
   CoA + 3-hydroxy-5- oxohexanoyl-CoA <-> acetyl-CoA(4-) + (S)-3-hydroxybutanoyl-CoA(4-)  (intracellular)
   Genes: SAV2555 or SAVP026

Genes: SAV2627, SAV1404, SAV2555, SAVP026

Subsystem: Aminobenzoate degradation